One subsystem of AGORA2 Helicobacter pylori GAM246Ai, a genome-scale metabolic model of Helicobacter pylori GAM246Ai, version 2.01: 4 reactions and 3 genes.
Reactions are grouped by the subsystem they have in other AGORA2 strains.

1. Dimethylallyltranstransferase, EC 2.5.1.1
   Dimethylallyl diphosphate + Isopentenyl diphosphate => Geranyl diphosphate + Diphosphate  (cytoplasm)
   Genes: unknown genes and HMPREF1409_RS06545 and unknown gene

2. Geranyltranstransferase, EC 2.5.1.10
   Geranyl diphosphate + Isopentenyl diphosphate => Farnesyl diphosphate + Diphosphate  (cytoplasm)
   Genes: (unknown gene and HMPREF1409_RS06545 and unknown genes or HMPREF1409_RS06545

3. Farnesyltranstransferase (Trans, Trans, Cis-Geranylgeranyl Diphosphate-Generating), EC 2.5.1.-
   Farnesyl diphosphate + Isopentenyl diphosphate => Diphosphate + trans,trans,cis-Geranylgeranyl diphosphate  (cytoplasm)
   Genes: HMPREF1409_RS08225

4. Squalene epoxidase (nad[c])
   H+ + NADH + O2 + squalene => (S)-2,3-epoxysqualene + H2O + NAD+  (cytoplasm)
   Genes: WP_000494624.1

Genes: HMPREF1409_RS06545, HMPREF1409_RS08225, WP_000494624.1

Subsystem: Cholesterol metabolism